. (ModelSEED/MicrobiomeNotebooks): Streptomycin biosynthesis
Organism: Olsenella uli DSM 7084
4 reactions and 4 genes.
The model file names no subsystems; reactions are grouped by the subsystem or pathway that their identifiers have in BiGG, VMH, KEGG or MetaCyc, so a group may be only a fragment of its pathway.

1. dTTP:alpha-D-glucose-1-phosphate thymidylyltransferase, EC 2.7.7.24
   Glucose-1-phosphate + TTP → PPi + dTDPglucose  (cytosol)
   Genes: JJBAFO_00970

2. dTDPglucose 4,6-hydro-lyase, EC 4.2.1.46
   dTDPglucose → H2O + dTDP-4-oxo-6-deoxy-D-glucose  (cytosol)
   Genes: JJBAFO_00965

3. ATP:D-glucose 6-phosphotransferase, EC 2.7.1.1, 2.7.1.2
   ATP + D-Glucose ⇌ ADP + H+ + D-glucose-6-phosphate  (cytosol)
   Genes: JJBAFO_01295

4. dTDP-6-deoxy-L-mannose:NADP+ 4-oxidoreductase, EC 1.1.1.133
   NADP + dTDP-rhamnose ⇌ NADPH + H+ + dTDP-4-oxo-L-rhamnose  (cytosol)
   Genes: JJBAFO_00960

Genes: JJBAFO_00965, JJBAFO_00970, JJBAFO_01295, JJBAFO_00960